Human_Database_251022 (norle/THG_The-Human-GEM-protocol): Biotin metabolism
Organism: an organism or community that the file does not name
3 reactions and 5 genes.

reaction | equation | compartment | EC | gene rule | PMID
R01077_cytosol | Biocytin + H2O → Biotin + L-Lysine | cytosol | 3.5.1.12 | BTD | -
R01074_cytosol | ATP + Biotin + C00080 → Diphosphate + Biotinyl-5'-AMP + H2O | cytosol | 6.3.4.9 | PANK2 or HLCS or PANK3 or PANK1 | -
R05145_cytosol | Biotinyl-5'-AMP + Apo-[carboxylase] + C00080 → AMP + Holo-[carboxylase] | cytosol | 6.3.4.9 | PANK2 or HLCS or PANK3 or PANK1 | -

Genes: PANK2, HLCS, PANK3, PANK1, BTD